De Novo Triacylglycerol Biosynthesis TG(20:3(5Z,8Z,11Z)/20:4(8Z,11Z,14Z,17Z)/20:5(5Z,8Z,11Z,14Z,17Z)) (SMP0067884, PW068894)

Organism: Mus musculus
Category: Metabolic

Summary:
A triglyceride (TG, triacylglycerol, TAG, or triacylglyceride) is an ester derived from glycerol and three fatty acids. Triglycerides are the main constituents of body fat in humans and other animals, as well as vegetable fat. They are also present in the blood to enable the bidirectional transference of adipose fat and blood glucose from the liver, and are a major component of human skin oils (Wikipedia). De novo biosynthesis of triglycerides is also known as the phosphatidic acid pathway, and it is mainly associated with the liver and adipose tissue. All membrane-localized enzymes are coloured dark green in the image. First, dihydroxyacetone phosphate (or glycerone phosphate) from glycolysis is used by the cytosolic enzyme glycerol-3-phosphate dehydrogenase [NAD(+)] to synthesize sn-glycerol 3-phosphate. Second, the mitochondrial outer membrane enzyme glycerol-3-phosphate acyltransferase esterifies an acyl-group to the sn-1 position of sn-glycerol 3-phosphate to form 1-acyl-sn-glycerol 3-phosphate (lysophosphatidic acid or LPA). The next three steps are localized to the endoplasmic reticulum membrane. The enzyme 1-acyl-sn-glycerol-3-phosphate acyltransferase converts LPA into phosphatidic acid (1,2-diacyl-sn-glycerol 3-phosphate) by esterifying an acyl-group to the sn-2 position of the glycerol backbone. Next, magnesium-dependent phosphatidate phosphatase catalyzes the conversion of phosphatidic acid into diacylglycerol. Last, the enzyme diacylglycerol O-acyltransferase synthesizes triacylglycerol from diacylglycerol and a fatty acyl-CoA.

Proteins:
Diacylglycerol O-acyltransferase 1 (Dgat1, Q9Z2A7); Glycerol-3-phosphate acyltransferase 1, mitochondrial (Gpam, Q61586); Phosphatidate phosphatase LPIN1 (Lpin1, Q91ZP3); 1-acyl-sn-glycerol-3-phosphate acyltransferase beta (Agpat2, Q8K3K7); Glycerol-3-phosphate dehydrogenase [NAD(+)], cytoplasmic (Gpd1, P13707)

Metabolites:
Coenzyme A; DG(20:3(5Z,8Z,11Z)/20:4(8Z,11Z,14Z,17Z)/0:0); Dihydroxyacetone phosphate; Eicosapentaenoyl-CoA; Eicosatetraenoyl-CoA; Glycerol 3-phosphate; Hydrogen Ion; LPA(20:3(5Z,8Z,11Z)/0:0); Meadoyl-CoA; NAD; NADH; PA(20:3(5Z,8Z,11Z)/20:4(8Z,11Z,14Z,17Z)); Phosphate; TG(20:3(5Z,8Z,11Z)/20:4(8Z,11Z,14Z,17Z)/20:5(5Z,8Z,11Z,14Z,17Z)); Water

Steps:
1. NADH + Dihydroxyacetone phosphate + Hydrogen Ion => NAD + Glycerol 3-phosphate; catalysed by Glycerol-3-phosphate dehydrogenase [NAD(+)], cytoplasmic (Gpd1)
2. Meadoyl-CoA + Glycerol 3-phosphate => Coenzyme A + LPA(20:3(5Z,8Z,11Z)/0:0); catalysed by Glycerol-3-phosphate acyltransferase 1, mitochondrial (Gpam)
3. Transport: LPA(20:3(5Z,8Z,11Z)/0:0) [Mitochondrial Outer Membrane] => LPA(20:3(5Z,8Z,11Z)/0:0) [Endoplasmic Reticulum Membrane]
4. LPA(20:3(5Z,8Z,11Z)/0:0) + Eicosatetraenoyl-CoA => Coenzyme A + PA(20:3(5Z,8Z,11Z)/20:4(8Z,11Z,14Z,17Z)); catalysed by 1-acyl-sn-glycerol-3-phosphate acyltransferase beta (Agpat2)
5. Water + PA(20:3(5Z,8Z,11Z)/20:4(8Z,11Z,14Z,17Z)) => DG(20:3(5Z,8Z,11Z)/20:4(8Z,11Z,14Z,17Z)/0:0) + Phosphate; catalysed by Phosphatidate phosphatase LPIN1 (Lpin1)
6. Eicosapentaenoyl-CoA + DG(20:3(5Z,8Z,11Z)/20:4(8Z,11Z,14Z,17Z)/0:0) => Coenzyme A + TG(20:3(5Z,8Z,11Z)/20:4(8Z,11Z,14Z,17Z)/20:5(5Z,8Z,11Z,14Z,17Z)); catalysed by Diacylglycerol O-acyltransferase 1 (Dgat1)

Linked pathways:
Glycolysis via Dihydroxyacetone phosphate